One subsystem of 1089544.3 (emmamglass/ProbioticsAndWomensHealth), a genome-scale metabolic model of Amycolatopsis benzoatilytica AK 16/65: 5 reactions and 4 genes.
The model file names no subsystems; reactions are grouped by the subsystem or pathway that their identifiers have in BiGG, VMH, KEGG or MetaCyc, so a group may be only a fragment of its pathway.
Identifiers like sci:B446_13370 are KEGG genes, often of other species, which seem to stand in for this genome's matching genes.

reaction | equation | compartment | EC | gene rule | PMID
6-methylpretetramide,NADPH:oxygen oxidoreductase (4-hydroxylating) | 6-Methylpretetramide + NADPH + O2 + H+ -> 4-Hydroxy-6-methylpretetramide + H2O + NADP | cytosol | 1.14.-.-, 1.14.13.232 | sci:B446_13370 or sfa:Sfla_5329 | -
anhydrochlortetracycline,NADPH:oxygen oxidoreductase (6-hydroxylating) | Anhydro-7-chlorotetracycline + NADPH + O2 + H+ -> 5a,11a-Dehydro-7-chlorotetracycline + H2O + NADP | cytosol | 1.14.13.38 | ag:AAZ78342 | -
anhydrotetracycline,NADPH:oxygen oxidoreductase (6-hydroxylating) | Anhydrotetracycline + NADPH + O2 + H+ -> 12-Dehydrotetracycline + H2O + NADP | cytosol | 1.14.13.38 | ag:AAZ78342 | -
rxn03758 | NADPH + H+ + 12-Dehydrotetracycline <-> Tetracycline + NADP | cytosol | - | kau:B6264_18540 | -
R09192 | (1S,4aS,11R,12R,12aR)-3-carbamoyl-1-(dimethylazaniumyl)-4a,7,11,12-tetrahydroxy-11-methyl-4,5,6-trioxo-1,4,4a,5,6,11,12,12a-octahydrotetracen-2-olate + NADPH + H+ <-> Oxytetracycline + NADP | cytosol | - | kau:B6264_18540 | -

Subsystem: Tetracycline biosynthesis